A KEGG organism pathway
Organism: Saccharobesus litoralis (Prokaryotes > Bacteria > other Gammaproteobacteria > Saccharobesus)
Derived from the reference map by orthology, which does not show that the pathway is active here.

Reaction sequence 1
Step 1: Nitrate => Nitrite. Nitrite + Acceptor + H2O <=> Nitrate + Reduced acceptor (R00798, EC 1.7.99.-). Catalysed by assimilatory nitrate reductase catalytic subunit: C2869_18705; nitrate reductase (cytochrome): C2869_10690; nitrate reductase (cytochrome), electron transfer subunit: C2869_10695. Alternatively: 2 Ferrocytochrome + Nitrate <=> 2 Ferricytochrome + Nitrite + H2O (R03071, EC 1.9.6.1). Catalysed by nitrate reductase (cytochrome): C2869_10690.
Step 2: Nitrite => Ammonia. Ammonia + 3 NAD+ + 2 H2O <=> Nitrite + 3 NADH + 3 H+ (R00787, EC 1.7.1.15, 1.7.1.4). Catalysed by nitrite reductase (NADH) large subunit: C2869_18770; nitrite reductase (NADH) small subunit: C2869_18765; nitrite reductase [NAD(P)H] large subunit: C2869_18710.

Further reactions
Nitric oxide => Nitrous oxide. 2 Nitric oxide + 2 Ferrocytochrome c + 2 H+ <=> Nitrous oxide + 2 Ferricytochrome c + H2O (R00294, EC 1.7.2.5). Catalysed by nitric oxide reductase subunit C: C2869_03830; nitric oxide reductase subunit B: C2869_03825.
Nitrate => Nitrite. Nitrite + H2O + 2 Oxidized ferredoxin <=> Nitrate + 2 Reduced ferredoxin (R00791, EC 1.7.7.2). Catalysed by ferredoxin-nitrate reductase: C2869_18780.

Name of this pathway: Nitrogen cycle - Saccharobesus litoralis
KEGG pathway cate01310
Class: Pathway map

Modules complete in this genome
Dissimilatory nitrate reduction, nitrate => ammonia (M00530)
